One subsystem of Linum_usitatissimum_SEED_model (dengxiao01/model_contorl), a genome-scale metabolic model of Linum usitatissimum: 10 reactions and 12 genes.
The model file names no subsystems; reactions are grouped by the subsystem or pathway that their identifiers have in BiGG, VMH, KEGG or MetaCyc, so a group may be only a fragment of its pathway.

reaction | equation | compartment | EC | gene rule | PMID
1 5 phospho D ribosyl ATP diphosphate phospho alpha D ribosyl transferase d0 | ATP + PRPP => PPi + H+ + Phosphoribosyl-ATP | stroma_0 | 2.4.2.17 | Lus10028993 or Lus10003685 | -
Phosphoribosyl-ATP pyrophosphohydrolase | H2O + Phosphoribosyl-ATP => PPi + 2 H+ + Phosphoribosyl-AMP | stroma_0 | 3.6.1.31 | unknown gene | -
1-(5-phospho-D-ribosyl)-AMP 1,6-hydrolase | H2O + Phosphoribosyl-AMP <=> phosphoribosylformiminoaicar-phosphate | stroma_0 | 3.5.4.19 | unknown gene | -
N 5 Phospho D ribosylformimino 5 amino 1 5 phospho D ribosyl 4 imidazolecarboxamide ketol isomerase d0 | H+ + phosphoribosylformiminoaicar-phosphate <=> phosphoribulosylformimino-AICAR-phosphate | stroma_0 | 5.3.1.16 | Lus10017042 | -
Imidazole-glycerol-3-phosphate synthase | L-Glutamine + phosphoribulosylformimino-AICAR-phosphate => L-Glutamate + 2 H+ + D-erythro-imidazol-glycerol-phosphate + AICAR | stroma_0 | 2.4.2.-, 4.1.3.-, 4.3.2.10 | (Lus10043113 or Lus10032635) or (Lus10043113 or Lus10032635) | -
5-Amino-2-oxopentanoate:2-oxoglutarate aminotransferase | 2-Oxoglutarate + L-histidinol-phosphate <=> L-Glutamate + imidazole acetol-phosphate | stroma_0 | 2.6.1.9 | Lus10013699 or Lus10005564 | -
D-erythro-1-(Imidazol-4-yl)glycerol 3-phosphate hydro-lyase | D-erythro-imidazol-glycerol-phosphate => H2O + imidazole acetol-phosphate | stroma_0 | 4.2.1.19 | Lus10041717 or Lus10024033 | -
L histidinol phosphate phosphatase d0 | H2O + L-histidinol-phosphate <=> Phosphate + L-Histidinol | stroma_0 | 3.1.3.15 | Lus10017976 or Lus10041968 | -
L-Histidinol:NAD+ oxidoreductase | NAD + L-Histidinol <=> NADH + H+ + L-Histidinal | stroma_0 | 1.1.1.23 | Lus10035112 | -
L-Histidinal:NAD+ oxidoreductase | H2O + NAD + L-Histidinal <=> NADH + 2 H+ + L-Histidine | stroma_0 | 1.1.1.23 | Lus10035112 | -

Subsystem: Histidine metabolism